Glyoxylate and dicarboxylate metabolism in Arabidopsis thaliana
Subsystem of iRS1597 (DanniD3/REI601M_lokaverkefni), a genome-scale metabolic model of Arabidopsis thaliana. It holds 8 reactions and 14 genes.
The model file names no subsystems; reactions are grouped by the subsystem or pathway that their identifiers have in BiGG, VMH, KEGG or MetaCyc, so a group may be only a fragment of its pathway.

1. hydrogen-peroxide:hydrogen-peroxide oxidoreductase (R00009[x])
   2 H2O2 → Oxygen + 2 H2O  (peroxisome)
   Genes: CAT3 or CAT1 or CAT2

2. Glycolate:oxygen 2-oxidoreductase (R00475[x])
   H2O2 + Glyoxylate → Oxygen + Glycolate  (peroxisome)
   Genes: GOX2 or GOX3

3. Formate:NAD+ oxidoreductase (R00519[x])
   CO2 + NADH ⇌ Formate + NAD+  (peroxisome)
   Genes: FDH

4. 2-Phosphoglycolate phosphohydrolase (R01334[p])
   H2O + 2-Phosphoglycolate → Orthophosphate + Glycolate  (plastid)

5. D-Ribulose 1,5-bisphosphate oxygenase (R03140[p])
   2 H+ + 2-Phosphoglycolate + 3-Phospho-D-glycerate → D-Ribulose 1,5-bisphosphate + Oxygen  (plastid)
   Genes: (RBCS1A and RBCS1A) and (RBCS3B and RBCS3B) and (RBCS2B and RBCS2B) and (RBCS1B and RBCS1B) and (rbcL and rbcL)

6. glycine synthase; (R01221[c])
   NAD+ + Glycine + Tetrahydrofolate ⇌ H+ + CO2 + NADH + NH3 + 5,10-Methylenetetrahydrofolate  (cytoplasm)
   Genes: AT1G11860

7. glycine synthase; (R01221[m])
   NAD+ + Tetrahydrofolate + Glycine ⇌ H+ + CO2 + NADH + 5,10-Methylenetetrahydrofolate + NH3  (mitochondrion)
   Genes: AT1G11860

8. L-glutamate:ferredoxin oxidoreductase (transaminating) (R00021[p])
   10 2-Oxoglutarate + 7 Reduced ferredoxin + 10 L-Glutamine → 20 L-Glutamate + 7 Oxidized ferredoxin  (plastid)
   Genes: GLU2 or GLU1

Genes: CAT3, CAT1, CAT2, GOX2, GOX3, FDH, RBCS1A, RBCS3B, RBCS2B, RBCS1B, rbcL, AT1G11860, GLU2, GLU1